Phosphatidylethanolamine Biosynthesis PE(22:6(4Z,7Z,10Z,13E,15E,19Z)-OH(17)/20:0) (SMP0127594, PW129213)

Organism: Homo sapiens
Category: Metabolite Pathway / Metabolic

Description
Phosphatidylethanolamines (PE) are a class of phospholipids that incorporate a phosphoric acid headgroup into a diacylglycerol backbone. They are the second most abundant phospholipid in eukaryotic cell membranes, and contrary to phosphatidylcholine, it is concentrated with phosphatidylserine in the cell membrane's inner leaflet. In Homo sapiens, there exist two phosphatidylethanolamine biosynthesis pathways. In the visualization, all enzymes that are dark green in colour are membrane-localized. The first pathway synthesizes phosphatidylethanolamine from ethanolamine via the Kennedy pathway. First, the cytosol-localized enzyme choline/ethanolamine kinase catalyzes the conversion of choline into phosphocholine. Second, choline-phosphate cytidylyltransferase, localized to the endoplasmic reticulum membrane, catalyzes the conversion of phosphocholine to CDP-choline. Last, choline/ethanolaminephosphotransferase catalyzes phosphatidylcholine biosynthesis from CDP-choline. It requires either magnesium or manganese ions as cofactors. Phosphatidylethanolamine is also synthesized from phosphatidylserine at the mitochondrial inner membrane by phosphatidylserine decarboxylase. Phosphatidylserine, itself, is synthesized using a base-exchange reaction with phosphatidylcholine. This reaction is catalyzed by phosphatidylserine synthase which is located in the endoplasmic reticulum membrane.

Reactions among these elements
1. Ethanolamine + Adenosine triphosphate => O-Phosphoethanolamine + Adenosine diphosphate + Hydrogen Ion; enzyme: Choline/ethanolamine kinase (CHKA)
2. Cytidine triphosphate + O-Phosphoethanolamine => Pyrophosphate + CDP-ethanolamine; enzyme: Ethanolamine-phosphate cytidylyltransferase (PCYT2)

Proteins
Choline/ethanolamine kinase (CHKB, Q9Y259); Ethanolamine-phosphate cytidylyltransferase (PCYT2, Q99447); PhosphatidylSerine SYnthase; Choline/EthanolaminePhosphoTransferase

Genes in the diagram
CHKA, PTDSS1, PISD, CEPT1

Metabolites
Adenosine diphosphate; Adenosine triphosphate; Carbon dioxide; CDP-ethanolamine; Choline; Cytidine monophosphate; Cytidine triphosphate; Ethanolamine; Hydrogen Ion; L-Serine; O-Phosphoethanolamine; Phosphatidylcholine; Pyrophosphate

References
PMID 22791820, PMID 10893425, PMID 19915674, PMID 1618328, PMID 16554811, PMID 15489334, PMID 9083101, PMID 14702039